A KEGG organism pathway
Organism: Tardiphaga sp. vice278 (Prokaryotes > Bacteria > Alphaproteobacteria > Tardiphaga)
Derived from the reference map by orthology, which does not show that the pathway is active here.
Only part of this genome's gene assignments is listed here.

Reaction sequence 1 (genes listed for only part of it)
1. 3-Phospho-D-glycerate => 3-Phosphonooxypyruvate. 3-Phospho-D-glycerate + NAD+ <=> 3-Phosphonooxypyruvate + NADH + H+ (R01513, EC 1.1.1.95). Catalysed by D-3-phosphoglycerate dehydrogenase / 2-oxoglutarate reductase: FNL53_21595.
2. 3-Phosphonooxypyruvate => O-Phospho-L-serine. Reaction R04173.
3. O-Phospho-L-serine => L-Serine. O-Phospho-L-serine + H2O <=> L-Serine + Orthophosphate (R00582, EC 3.1.3.3). Catalysed by phosphoserine phosphatase: serB (FNL53_21030).

This pathway is Methane metabolism - Tardiphaga sp. vice278.
KEGG pathway tarc00680
Class: Metabolism > Energy metabolism
